chorismate biosynthesis from 3-dehydroquinate in Pseudomonas putida KT2440
Subsystem of RA11 (SystemsBioinformatics/pub-data), a genome-scale metabolic model of Pseudomonas putida KT2440. It holds 5 reactions and 8 genes.

1. 3-phosphoshikimate 1-carboxyvinyltransferase;5-enolpyruvoylshikimate-3-phosphate synthase, EC 2.5.1.19
   phosphoenolpyruvate + shikimate 3-phosphate <-> 5-enolpyruvoyl-shikimate 3-phosphate + phosphate  (system)
   Genes: PP_1770

2. chorismate synthase, EC 4.2.3.5
   5-enolpyruvoyl-shikimate 3-phosphate -> chorismate + phosphate  (system)
   Genes: PP_1830

3. dehydroquinate dehydratase;3-dehydroquinate dehydratase, EC 4.2.1.10
   3-dehydroquinate <-> 3-dehydroshikimate + H2O  (system)
   Genes: PP_0560 or PP_2407 or PP_3003

4. shikimate dehydrogenase;shikimate 5-dehydrogenase, EC 1.1.1.25
   3-dehydroshikimate + NADPH + H+ -> NADP+ + shikimate  (system)
   Genes: PP_0074 or PP_3002

5. shikimate dehydrogenase, EC 1.1.1.282
   NAD(P)+ + shikimate -> 3-dehydroshikimate + NADH-P-OR-NOP + H+  (system)
   Genes: PP_3768

Genes: PP_1770, PP_0560, PP_2407, PP_3003, PP_1830, PP_0074, PP_3002, PP_3768